Fructose and mannose metabolism in an organism or community that the file does not name
Subsystem of Genome-scale metabolic model for hepatocytes, iHepatocytes2322 (RyanYip-Kat/scCompass), a genome-scale metabolic model of an organism or community that the file does not name. It holds 21 reactions.

1. HMR_4312
   D-glucitol [cytosol] ⇌ D-glucitol [compartment s]

2. HMR_4313
   D-glucitol [cytosol] ⇌ D-glucitol [Golgi apparatus]

3. HMR_4314
   D-glucitol [cytosol] ⇌ D-glucitol [compartment l]

4. HMR_4315, EC 1.1.1.14
   D-glucitol + NAD+ ⇌ fructose + H+ + NADH  (cytosol)

5. HMR_4310, EC 2.7.1.3
   ATP + fructose → ADP + fructose-1-phosphate  (cytosol)

6. HMR_4318, EC 2.7.1.-
   ATP + fructose → ADP + fructose-3-phosphate  (cytosol)

7. HMR_4319, EC 2.7.1.1
   ATP + fructose → ADP + fructose-6-phosphate  (cytosol)

8. HMR_4297, EC 2.7.1.105
   ATP + fructose-6-phosphate → ADP + fructose-2,6-bisphosphate  (cytosol)

9. HMR_4383, EC 5.3.1.8
   fructose-6-phosphate ⇌ mannose-6-phosphate  (cytosol)

10. HMR_4385, EC 5.4.2.8
   mannose-6-phosphate → mannose-1-phosphate  (cytosol)

11. HMR_4320, EC 2.7.1.-
   ATP + mannose-1-phosphate → ADP + D-mannose-1,6-bisphosphate  (cytosol)

12. HMR_4386, EC 2.7.7.22, 2.7.7.13
   GDP + mannose-1-phosphate → GDP-mannose + Pi  (cytosol)

13. HMR_4399, EC 4.2.1.47
   GDP-mannose → GDP-4-dehydro-6-deoxy-D-mannose + H2O  (cytosol)

14. HMR_4400, EC 1.1.1.271
   GDP-4-dehydro-6-deoxy-D-mannose + H+ + NADH → GDP-L-fucose + NAD+  (cytosol)

15. HMR_4401, EC 2.7.7.30
   GDP-L-fucose + PPi ⇌ GTP + L-fucose-1-phosphate  (cytosol)

16. HMR_4402, EC 2.7.1.52
   6-deoxy-L-galactose + ATP ⇌ ADP + L-fucose-1-phosphate  (cytosol)

17. HMR_4387, EC 2.7.7.13
   GTP + mannose-1-phosphate → GDP-mannose + PPi  (cytosol)

18. HMR_4316, EC 1.1.1.21
   D-glucitol + NADP+ ⇌ glucose + H+ + NADPH  (cytosol)

19. HMR_4317, EC 2.7.1.-
   ATP + D-glucitol → ADP + sorbitol-3-phosphate  (cytosol)

20. HMR_4356, EC 4.1.2.13
   DHAP + glyceraldehyde → fructose-1-phosphate  (cytosol)

21. HMR_4403, EC 5.3.1.25
   6-deoxy-L-galactose → L-fuculose  (cytosol)